# Tryptophan metabolism - Desulfurococcus amylolyticus DSM 16532
KEGG pathway dfd00380
Organism: Desulfurococcus amylolyticus DSM 16532 (Prokaryotes > Archaea > Thermoproteota > Desulfurococcus)
Genes are placed on KEGG's reference pathway by orthology. The organism may not use every step.
Class: Metabolism > Amino acid metabolism

Reactions
- 2-Oxoadipate => Glutaryl-CoA. 2-Oxoadipate + CoA + NAD+ <=> Glutaryl-CoA + CO2 + NADH + H+ (R01933, EC 1.2.1.-). Catalysed by dihydrolipoyl dehydrogenase: Desfe_0667.
- Acetoacetyl-CoA => Acetyl-CoA. 2 Acetyl-CoA <=> CoA + Acetoacetyl-CoA (R00238, EC 2.3.1.9). Catalysed by acetyl-CoA C-acetyltransferase: Desfe_0849.
